Path2Models BMID000000141323: Glucosinolate biosynthesis
Organism: Streptococcus pasteurianus (strain ATCC 43144 / JCM 5346 / CDC 1723-81)
3 reactions and 3 genes.
The model assigns no subsystems; reactions are grouped by the KEGG pathway of their KEGG reaction, so a group may be only a fragment of its pathway. Arrows are two-way because the pipeline did not curate directions.

1. L-Valine:2-oxoglutarate aminotransferase (MNXR32586_i), EC 2.6.1.42, 2.6.1.6
   3-methyl-2-oxobutanoate + L-glutamate <=> L-valine zwitterion + 2-oxoglutarate  (intracellular)
   Genes: SGPB_0844 or SGPB_1707 or MetaCyc_GJYA_907_MONOMER

2. L-Isoleucine:2-oxoglutarate aminotransferase (MNXR31743_i), EC 2.6.1.42, 2.6.1.67
   2-oxoglutarate + L-isoleucine zwitterion <=> (S)-3-methyl-2-oxovalerate + L-glutamate  (intracellular)
   Genes: SGPB_0844 or MetaCyc_GJYA_907_MONOMER

3. L-Leucine:2-oxoglutarate aminotransferase (MNXR31792_i), EC 2.6.1.42, 2.6.1.6, 2.6.1.67
   4-methyl-2-oxopentanoate + L-glutamate <=> L-leucine zwitterion + 2-oxoglutarate  (intracellular)
   Genes: SGPB_0844 or MetaCyc_GJYA_907_MONOMER

Genes: SGPB_0844, SGPB_1707, MetaCyc_GJYA_907_MONOMER